Lysine metabolism in Brachyspira pilosicoli 95 1000
Subsystem of AGORA2 Brachyspira pilosicoli 95 1000, a genome-scale metabolic model of Brachyspira pilosicoli 95 1000, version 2.01. It holds 9 reactions and 12 genes.

reaction | equation | compartment | EC | gene rule | PMID
Lysine biosynthesis AAA pathway 2/AcetylCoA to Lysine | N2-Acetyl-L-aminoadipyl-delta-phosphate + NADPH => N2-Acetyl-L-aminoadipate semialdehyde + NADP+ + phosphate | cytosol | - | BP951000_RS05755 [WP_013244111.1] or BP951000_RS05755 | -
N2-(D-1-carboxylethyl)-L-lysine:NADP+ oxidoreductase (L-lysine-forming) | H2O + Lysopine + NADP+ <=> H+ + L-lysine + NADPH + Pyruvate | cytosol | - | proC [BP951000_RS00465] or proC [WP_013243057.1] | -
4-hydroxy-tetrahydrodipicolinate synthase | L-Aspartate 4-semialdehyde + Pyruvate <=> 4-hydroxy-tetrahydrodipicolinate + H2O + H+ | cytosol | - | 759914.5.276.peg or 759914.5.57.peg | -
4-hydroxy-tetrahydrodipicolinate reductase | 4-hydroxy-tetrahydrodipicolinate + H+ + NADH <=> H2O + NAD+ + 2,3,4,5-Tetrahydrodipicolinate | cytosol | - | 759914.5.56.peg | -
L,L-diaminopimelate aminotransferase (irreversible) | L-glutamate + H2O + H+ + 2,3,4,5-Tetrahydrodipicolinate => LL-2,6-Diaminoheptanedioate + 2-Oxoglutarate | cytosol | - | 759914.5.850.peg | -
diaminopimelate epimerase | LL-2,6-Diaminoheptanedioate <=> meso-2,6-Diaminoheptanedioate | cytosol | 5.1.1.7 | dapF [BP951000_RS01080] or dapF [WP_013243183.1] | -
Acetyl-L,L-diaminopimelate aminotransferase | 2-Oxoglutarate + N6-Acetyl-LL-2,6-diaminoheptanedioate <=> N Acetyl L 2 amino 6 oxopimelate + L-glutamate | cytosol | 2.6.1.- | 759914.5.1724.peg or 759914.5.1818.peg or 759914.5.58.peg | -
succinyldiaminopimelate transaminase | 2-Oxoglutarate + N-Succinyl-LL-2,6-diaminoheptanedioate <=> L-glutamate + N-Succinyl-2-L-amino-6-oxoheptanedioate | cytosol | 2.6.1.17 | 759914.5.293_8.peg | -
N-acetyl-L,L-diaminopimelate deacetylase irreversible | H2O + N6-Acetyl-LL-2,6-diaminoheptanedioate => LL-2,6-Diaminoheptanedioate + Acetate | cytosol | - | 759914.5.217_17.peg | -

Genes: 759914.5.850.peg, 759914.5.56.peg, 759914.5.276.peg, 759914.5.57.peg, BP951000_RS05755, 759914.5.1724.peg, 759914.5.1818.peg, 759914.5.58.peg, proC, 759914.5.217_17.peg, dapF, 759914.5.293_8.peg